Porphyrin and chlorophyll metabolism in Prevotella melaninogenica ATCC 25845
Subsystem of Prevotella_melaninogenica_ATCC_25845_SEED_model (Waschina/gapseqEval), a genome-scale metabolic model of Prevotella melaninogenica ATCC 25845. It holds 19 reactions and 5 genes.
The model file names no subsystems; reactions are grouped by the subsystem or pathway that their identifiers have in BiGG, VMH, KEGG or MetaCyc, so a group may be only a fragment of its pathway.

1. Hydroxymethylbilane hydro-lyase(cyclizing) (rxn02264_c0), EC 4.2.1.75
   Hydroxymethylbilane ⇌ H2O + UroporphyrinogenIII  (cytosol_0)
   Genes: fig|553174.6.peg.1313

2. S-Adenosyl-L-methionine:uroporphyrin-III C-methyltransferase (rxn02287_c0), EC 2.1.1.107
   2 S-Adenosyl-L-methionine + UroporphyrinogenIII → 2 S-Adenosyl-homocysteine + H+ + Precorrin 2  (cytosol_0)
   Genes: unknown gene

3. S-Adenosyl-L-methionine:uroporphyrin-III C-methyltransferase (rxn02774_c0), EC 1.3.1.76
   NAD + Precorrin 2 → NADH + Sirohydrochlorin + 2 H+  (cytosol_0)
   Genes: unknown gene

4. S-Adenosyl-L-methionine:uroporphyrin-III C-methyltransferase (rxn02056_c0), EC 4.99.1.4
   Sirohydrochlorin + Fe2+ → Siroheme + 2 H+  (cytosol_0)
   Genes: unknown gene

5. L-Glutamate:tRNA(Glu) ligase (AMP-forming) (rxn06937_c0), EC 6.1.1.17, 6.1.1.24
   ATP + L-Glutamate + tRNA-Glu → PPi + AMP + H+ + L-Glutamyl-tRNA-Glu  (cytosol_0)
   Genes: fig|553174.6.peg.278

6. precorrin-8X methylmutase (rxn04052_c0), EC 5.4.1.2, 5.4.99.60
   2 H+ + Cobalt-precorrin 8 ⇌ Cobyrinate  (cytosol_0)
   Genes: fig|553174.6.peg.1873

7. Precorrin 8X 11,12-methylmutase (rxn03512_c0), EC 5.4.1.2, 5.4.99.61
   3 H+ + Precorrin 8 ⇌ Hydrogenobyrinate  (cytosol_0)
   Genes: fig|553174.6.peg.1873

8. Fe(II):oxygen oxidoreductase (rxn00056_c0), EC 1.16.3.1
   4 fe3 + 2 H2O → 4 H+ + O2 + 4 Fe2+  (cytosol_0)
   Genes: unknown gene

9. Nicotinate nucleotide dimethylbenzimidazole phospho D ribosyltransferase (rxn02897_c0), EC 2.4.2.21
   Nicotinate ribonucleotide + Dimethylbenzimidazole → H+ + Niacin + alpha-Ribazole 5'-phosphate  (cytosol_0)
   Genes: unknown gene

10. alpha-ribazole 5-phosphate phosphatase (rxn03150_c0), EC 3.1.3.73
   alpha-Ribazole 5'-phosphate + H2O → alpha-Ribazole + Phosphate  (cytosol_0)
   Genes: unknown gene

11. Adenosylcobalamin 5'-phosphate synthase (rxn03538_c0), EC 2.7.8.26
   Adenosylcobinamide-GDP + alpha-Ribazole → Calomide + H+ + GMP  (cytosol_0)
   Genes: unknown gene

12. ATP:cobinamide Cobeta-adenosyltransferase (rxn05029_c0), EC 2.5.1.17
   Cobinamide + H+ + ATP → Adenosyl cobinamide + Triphosphate  (cytosol_0)
   Genes: unknown gene

13. Adenosyl cobinamide kinase (rxn03536_c0), EC 2.7.1.156
   Adenosyl cobinamide + ATP → Adenosyl cobinamide phosphate + H+ + ADP  (cytosol_0)
   Genes: unknown gene

14. Adenosyl cobinamide phosphate guanyltransferase (rxn03537_c0), EC 2.7.7.62
   GTP + Adenosyl cobinamide phosphate → H+ + PPi + Adenosylcobinamide-GDP  (cytosol_0)
   Genes: unknown gene

15. protoheme ferro lyase protoporphyrin forming (rxn00224_c0), EC 4.99.1.1
   2 H+ + Heme → Fe2+ + Protoporphyrin  (cytosol_0)
   Genes: unknown gene

16. Protoporphyrinogen-IX:oxygen oxidoreductase (rxn02304_c0), EC 1.3.3.4
   3 O2 + 2 ProtoporphyrinogenIX ⇌ 6 H2O + 2 Protoporphyrin  (cytosol_0)
   Genes: fig|553174.6.peg.204

17. coproporphyrinogen III S adenosyl L methionine oxidoreductasedecarboxylating (rxn04704_c0), EC 1.3.98.3, 1.3.99.22
   2 S-Adenosyl-L-methionine + CoproporphyrinogenIII ⇌ 2 CO2 + 2 L-Methionine + ProtoporphyrinogenIX + 2 5'-Deoxyadenosine  (cytosol_0)
   Genes: fig|553174.6.peg.203

18. Coproporphyrinogen:oxygen oxidoreductase(decarboxylating) (rxn02303_c0), EC 1.3.3.3
   ProtoporphyrinogenIX + 2 CO2 + 2 H2O → O2 + 2 H+ + CoproporphyrinogenIII  (cytosol_0)
   Genes: unknown gene

19. Uroporphyrinogen-III carboxy-lyase (rxn02288_c0), EC 4.1.1.37
   4 CO2 + CoproporphyrinogenIII → 4 H+ + UroporphyrinogenIII  (cytosol_0)
   Genes: unknown gene